De Novo Triacylglycerol Biosynthesis TG(20:0/18:3(9Z,12Z,15Z)/20:5(5Z,8Z,11Z,14Z,17Z)) (SMP0019360, PW020235)

Organism: Homo sapiens
Category: Metabolite Pathway / Metabolic

Description
A triglyceride (TG, triacylglycerol, TAG, or triacylglyceride) is an ester derived from glycerol and three fatty acids. Triglycerides are the main constituents of body fat in humans and other animals, as well as vegetable fat. They are also present in the blood to enable the bidirectional transference of adipose fat and blood glucose from the liver, and are a major component of human skin oils. (Wikipedia) De novo biosynthesis of triglycerides is also known as the phosphatidic acid pathway, and it is mainly associated with the liver and adipose tissue. All membrane-localized enzymes are coloured dark green in the image. First, dihydroxyacetone phosphate (or glycerone phosphate) from glycolysis is used by the cytosolic enzyme glycerol-3-phosphate dehydrogenase [NAD(+)] to synthesize sn-glycerol 3-phosphate. Second, the mitochondrial outer membrane enzyme glycerol-3-phosphate acyltransferase esterifies an acyl-group to the sn-1 position of sn-glycerol 3-phosphate to form 1-acyl-sn-glycerol 3-phosphate (lysophosphatidic acid or LPA). The next three steps are localized to the endoplasmic reticulum membrane. The enzyme 1-acyl-sn-glycerol-3-phosphate acyltransferase converts LPA into phosphatidic acid (1,2-diacyl-sn-glycerol 3-phosphate) by esterifying an acyl-group to the sn-2 position of the glycerol backbone. Next, magnesium-dependent phosphatidate phosphatase catalyzes the conversion of phosphatidic acid into diacylglycerol. Last, the enzyme diacylglycerol O-acyltransferase synthesizes triacylglycerol from diacylglycerol and a fatty acyl-CoA.

Proteins
Glycerol-3-phosphate acyltransferase 1, mitochondrial (GPAM, Q9HCL2); Glycerol-3-phosphate dehydrogenase [NAD(+)], cytoplasmic (GPD1, P21695); 1-acyl-sn-glycerol-3-phosphate acyltransferase alpha (AGPAT1, Q99943); Diacylglycerol O-acyltransferase 1 (DGAT1, O75907); Phosphatidate phosphatase LPIN1 (LPIN1, Q14693)

Metabolites
Coenzyme A; DG(20:0/18:3(9Z,12Z,15Z)/0:0); Dihydroxyacetone phosphate; Eicosanoyl-CoA; Eicosapentaenoyl-CoA; Glycerol 3-phosphate; Hydrogen Ion; LPA(20:0/0:0); NAD; NADH; PA(20:0/18:3(9Z,12Z,15Z)); Phosphate; TG(20:0/18:3(9Z,12Z,15Z)/20:5(5Z,8Z,11Z,14Z,17Z)); Water; alpha-Linolenoyl-CoA

Reactions
1. NADH + Dihydroxyacetone phosphate + Hydrogen Ion => NAD + Glycerol 3-phosphate; catalysed by Glycerol-3-phosphate dehydrogenase [NAD(+)], cytoplasmic (GPD1)
2. Eicosanoyl-CoA + Glycerol 3-phosphate => Coenzyme A + LPA(20:0/0:0); catalysed by Glycerol-3-phosphate acyltransferase 1, mitochondrial (GPAM)
3. LPA(20:0/0:0) + alpha-Linolenoyl-CoA => Coenzyme A + PA(20:0/18:3(9Z,12Z,15Z)); catalysed by 1-acyl-sn-glycerol-3-phosphate acyltransferase alpha (AGPAT1)
4. Water + PA(20:0/18:3(9Z,12Z,15Z)) => DG(20:0/18:3(9Z,12Z,15Z)/0:0) + Phosphate; catalysed by Phosphatidate phosphatase LPIN1 (LPIN1)
5. Eicosapentaenoyl-CoA + DG(20:0/18:3(9Z,12Z,15Z)/0:0) => Coenzyme A + TG(20:0/18:3(9Z,12Z,15Z)/20:5(5Z,8Z,11Z,14Z,17Z)); catalysed by Diacylglycerol O-acyltransferase 1 (DGAT1)

Linked pathways
Glycolysis via Dihydroxyacetone phosphate

References
PMID 18238778, PMID 21873652, PMID 16214399, PMID 8944226, PMID 24549054, PMID 7772607, PMID 14702039, PMID 17974005